Transport [c, mm] in Saccharomyces cerevisiae S288C
Subsystem of Model Exported from COBRA Toolbox (hongzhonglu/yeast_GEM_multi_omics_analysis), a genome-scale metabolic model of Saccharomyces cerevisiae S288C. It holds 14 reactions.

1. H2O transport, cytoplasm-mitochondrial membrane
   H2O (s_0803) ⇌ H2O (s_3226)  (cytoplasm)

2. carbon dioxide transport, cytoplasm-mitochondrial membrane
   carbon dioxide (s_0456) ⇌ carbon dioxide (s_3129)  (cytoplasm)

3. palmitoleoyl-CoA transport, cytoplasm-mitochondrial membrane
   palmitoleoyl-CoA(4-) (s_2877) ⇌ palmitoleoyl-CoA(4-) (s_3320)  (cytoplasm)

4. oleoyl-CoA transport, cytoplasm-mitochondrial membrane
   oleoyl-CoA (s_1262) ⇌ oleoyl-CoA (s_3322)  (cytoplasm)

5. diglyceride (1-16:0, 2-16:1) transport, mitochondrial membrane-cytoplasm
   diglyceride (1-16:0, 2-16:1) (s_3521) ⇌ diglyceride (1-16:0, 2-16:1) (s_3497)  (cytoplasm)

6. diglyceride (1-16:1, 2-16:1) transport, mitochondrial membrane-cytoplasm
   diglyceride (1-16:1, 2-16:1) (s_3522) ⇌ diglyceride (1-16:1, 2-16:1) (s_3500)  (cytoplasm)

7. diglyceride (1-18:0, 2-16:1) transport, mitochondrial membrane-cytoplasm
   diglyceride (1-18:0, 2-16:1) (s_3523) ⇌ diglyceride (1-18:0, 2-16:1) (s_3502)  (cytoplasm)

8. diglyceride (1-18:1, 2-16:1) transport, mitochondrial membrane-cytoplasm
   diglyceride (1-18:1, 2-16:1) (s_3524) ⇌ diglyceride (1-18:1, 2-16:1) (s_3504)  (cytoplasm)

9. diglyceride (1-16:0, 2-18:1) transport, mitochondrial membrane-cytoplasm
   diglyceride (1-16:0, 2-18:1) (s_3525) ⇌ diglyceride (1-16:0, 2-18:1) (s_3506)  (cytoplasm)

10. diglyceride (1-16:1, 2-18:1) transport, mitochondrial membrane-cytoplasm
   diglyceride (1-16:1, 2-18:1) (s_3526) ⇌ diglyceride (1-16:1, 2-18:1) (s_3508)  (cytoplasm)

11. palmitate transport, mitochondrial membrane-cytoplasm
   palmitate (s_3271) ⇌ palmitate (s_1286)  (cytoplasm)

12. stearate transport, mitochondrial membrane-cytoplasm
   stearate (s_3277) ⇌ stearate (s_1449)  (cytoplasm)

13. phosphatidylglycerol transport
   phosphatidylglycerol backbone (s_3736) → phosphatidylglycerol backbone (s_3737)  (cytoplasm)
   Note: pseudo-reaction part of the SLIMEr formalism (PR #112); units in mg/gDWh

14. cardiolipin transport
   cardiolipin backbone (s_3738) → cardiolipin backbone (s_3739)  (cytoplasm)
   Note: pseudo-reaction part of the SLIMEr formalism (PR #112); units in mg/gDWh